One subsystem of Lactobacillus plantarum strain RI-393 (Tjmoutinho/Lactobacillus), a genome-scale metabolic model of Lactiplantibacillus plantarum: 7 reactions and 8 genes.
The model file names no subsystems; reactions are grouped by the subsystem or pathway that their identifiers have in BiGG, VMH, KEGG or MetaCyc, so a group may be only a fragment of its pathway.

- NAD + Sorbitol 6-phosphate <-> NADH + H+ + D-fructose-6-phosphate in the cytosol. D-sorbitol-6-phosphate:NAD 2-oxidoreductase (EC 1.1.1.140), encoded by 1590_._620_._peg_._118 or 1590_._620_._peg_._118.
- ATP + L-Fucose <-> ADP + H+ + L-Fucose 1-phosphate in the cytosol. ATP:6-deoxy-L-galactose 1-phosphotransferase (EC 2.7.1.52), encoded by 1590_._620_._peg_._2777.
- ATP + D-Fructose <-> ADP + H+ + D-fructose-1-phosphate in the cytosol. ATP:D-fructose 1-phosphotransferase (EC 2.7.1.3), encoded by 1590_._620_._peg_._470.
- ATP + D-fructose-1-phosphate <-> ADP + H+ + D-fructose-1,6-bisphosphate in the cytosol. ATP:D-fructose-1-phosphate 6-phosphotransferase (EC 2.7.1.56), encoded by 1590_._620_._peg_._2777 or 1590_._620_._peg_._835.
- D-fructose-1-phosphate <-> Glycerone-phosphate + D-Glyceraldehyde in the cytosol. D-Fructose 1-phosphate D-glyceraldehyde-3-phosphate-lyase (EC 4.1.2.13), encoded by 1590_._620_._peg_._318.
- L-Rhamnulose 1-phosphate <-> Glycerone-phosphate + L-Lactaldehyde in the cytosol. L-Rhamnulose-1-phosphate lactaldehyde-lyase (EC 4.1.2.19), encoded by 1590_._620_._peg_._1330 or 1590_._620_._peg_._565.
- ATP + D-Glyceraldehyde <-> ADP + H+ + Glyceraldehyde3-phosphate in the cytosol. ATP:D-glyceraldehyde 3-phosphotransferase (EC 2.7.1.28), encoded by 1590_._620_._peg_._2477.

Genes: 1590_._620_._peg_._2477, 1590_._620_._peg_._2777, 1590_._620_._peg_._835, 1590_._620_._peg_._118, 1590_._620_._peg_._470, 1590_._620_._peg_._318, 1590_._620_._peg_._1330, 1590_._620_._peg_._565

Subsystem: Fructose and mannose metabolism